AGORA2 Escherichia coli DEC15D: Ubiquinone and other terpenoid-quinone biosynthesis
Organism: Escherichia coli DEC15D
28 reactions and 17 genes.

reaction | equation | compartment | EC | gene rule | PMID
2OMMBOX: oxidoreductase | 2-Octaprenyl-3-methyl-6-methoxy-1,4-benzoquinone + NADPH + O2 => H2O + NADP+ + 2-Octaprenyl-3-methyl-5-hydroxy-6-methoxy-1,4-benzoquinone | cytosol | 1.14.13.- | 868209.3.456_16.peg | -
DMQMT2: 3-demethylubiquinone-9 3-o-methyltransferase | S-Adenosyl-L-methionine + 2-Octaprenyl-3-methyl-5-hydroxy-6-methoxy-1,4-benzoquinone <=> S-Adenosyl-L-homocysteine + Ubiquinone-8 | cytosol | 2.1.1.64 | 868209.3.2475_11.peg or 868209.3.2475_11.peg | -
AMMQT72: S-adenosylmethione,2-demthylmenaquinone methyltransferase (menaquinone 7) | S-Adenosyl-L-homocysteine + Menaquinol 7 + NADP+ => 2-Demethylmenaquinone 7 + S-Adenosyl-L-methionine + NADPH | cytosol | - | - | -
DHNAOT7: 1,4-dihydroxy-2-naphthoate polyprenyltransferase | 2-Demethylmenaquinone 7 + CO2 + NADH + Diphosphate => 1,4-Dihydroxy-2-naphthoate + all-trans-Heptaprenyl diphosphate + NAD+ | cytosol | 2.5.1.74 | - | -
DHNAOT: 1,4-dihydroxy-2-naphthoate octaprenyltransferase | 1,4-Dihydroxy-2-naphthoate + all-trans-Octaprenyl diphosphate => 2-Demethylmenaquinone 8 + CO2 + H+ + Diphosphate | cytosol | - | 868209.3.4416.peg | -
AMMQT8r: S-adenosylmethione:2-demthylmenaquinone methyltransferase (menaquinone 8) | 2-Demethylmenaquinone 8 + S-Adenosyl-L-methionine <=> S-Adenosyl-L-homocysteine + H+ + Menaquinone 8 | cytosol | - | 868209.3.4270.peg | -
DHNAOT4: 1,4-dihydroxy-2-naphthoate octaprenyltransferase | 1,4-Dihydroxy-2-naphthoate + H+ + all-trans-Octaprenyl diphosphate => 2-Demethylmenaquinol 8 + CO2 + Diphosphate | cytosol | 2.5.1.74 | - | -
AMMQLT8: S-adenosylmethione:2-demthylmenaquinole methyltransferase (menaquinone 8) | 2-Demethylmenaquinol 8 + S-Adenosyl-L-methionine => S-Adenosyl-L-homocysteine + H+ + Menaquinol 8 | cytosol | 2.1.1.163 | - | -
DMQMT: 3-Dimethylubiquinonol 3-methyltransferase | 2-Octaprenyl-3-methyl-5-hydroxy-6-methoxy-1,4-benzoquinol + S-Adenosyl-L-methionine => S-Adenosyl-L-homocysteine + H+ + Ubiquinol-8 | cytosol | 2.1.1.64 | - | -
OHPHM: 2-octaprenyl-6-hydroxyphenol methylase | 2-Octaprenyl-6-hydroxyphenol + S-Adenosyl-L-methionine => 2-Octaprenyl-6-methoxyphenol + S-Adenosyl-L-homocysteine + H+ | cytosol | 2.1.1.222, 2.1.1.64 | 868209.3.2475_11.peg or 868209.3.2475_11.peg | -
2OMPHH: 2-octaprenyl-6-methoxyphenol hydroxylase | 2-Octaprenyl-6-methoxyphenol + O2 => 2-Octaprenyl-6-methoxy-1,4-benzoquinone + H2O | cytosol | 1.14.13.- | 868209.3.3224.peg | -
OMPHHX3: 2-octaprenyl-6-methoxyphenol hydroxylase (anaerobic) | 2-Octaprenyl-6-methoxyphenol + 2 ATP + 3 H2O + NAD+ => 2-Octaprenyl-6-methoxy-1,4-benzoquinol + 2 ADP + 3 H+ + NADH + 2 phosphate | cytosol | 1.14.13.- | - | -
OMBZLM: 2-Octaprenyl-6-methoxy-benzoquinol methylase | 2-Octaprenyl-6-methoxy-1,4-benzoquinol + S-Adenosyl-L-methionine => 2-Octaprenyl-3-methyl-6-methoxy- 1,4-benzoquinol + S-Adenosyl-L-homocysteine + H+ | cytosol | 2.1.1.201 | - | -
OMMBLHX3: 2-Octaprenyl-3-methyl-6-methoxy-1,4-benzoquinol hydroxylase (anaerobic) | 2-Octaprenyl-3-methyl-6-methoxy- 1,4-benzoquinol + 2 ATP + 3 H2O + NAD+ => 2-Octaprenyl-3-methyl-5-hydroxy-6-methoxy-1,4-benzoquinol + 2 ADP + 3 H+ + NADH + 2 phosphate | cytosol | 1.14.13.- | - | -
CHRPL: Chorismate pyruvate lyase | chorismate => 4-hydroxybenzoate + Pyruvate | cytosol | 4.1.3.40 | 868209.3.4537_1.peg | -
HBZOPT: Hydroxybenzoate octaprenyltransferase | 4-hydroxybenzoate + all-trans-Octaprenyl diphosphate => 3-Octaprenyl-4-hydroxybenzoate + Diphosphate | cytosol | 2.5.1.39 | 868209.3.4538_4.peg | -
OPHBDC: Octaprenyl-hydroxybenzoate decarboxylase | 3-Octaprenyl-4-hydroxybenzoate + H+ => 2-Octaprenylphenol + CO2 | cytosol | 4.1.1.- | 868209.3.4278_6.peg | -
NOPHMO: R04987 | 2-Octaprenylphenol + H+ + NADPH + O2 => 2-Octaprenyl-6-hydroxyphenol + H2O + NADP+ | cytosol | 1.14.13.- | 868209.3.3223.peg | -
OPHHX3: 2-Octaprenylphenol hydroxylase (anaerobic) | 2-Octaprenylphenol + 2 ATP + 3 H2O + NAD+ => 2-Octaprenyl-6-hydroxyphenol + 2 ADP + 3 H+ + NADH + 2 phosphate | cytosol | - | - | -
2S6HCC: 2 succinyl 6 hydroxy 2 4 cyclohexadiene 1 carboxylate synthase | 2-Oxoglutarate + H+ + Isochorismate <=> 2-Succinyl-6-hydroxy-2,4-cyclohexadiene-1-carboxylate + CO2 + Pyruvate | cytosol | 4.2.99.20, 2.2.1.9 | - | -
SUCBZS: O-succinylbenzoate-CoA synthase | 2-Succinyl-6-hydroxy-2,4-cyclohexadiene-1-carboxylate => H2O + o-Succinylbenzoate | cytosol | 4.2.1.- | 868209.3.2504.peg | -
SUCBZL: o-succinylbenzoate-CoA ligase | ATP + CoA + o-Succinylbenzoate => AMP + Diphosphate + O-Succinylbenzoyl-CoA | cytosol | 6.2.1.26 | 868209.3.2503.peg | -
DHNAS: 1,4-dihydroxy-2-naphthoyl-CoA synthase | H+ + O-Succinylbenzoyl-CoA => 1,4-Dihydroxy-2-naphthoyl-CoA + H2O | cytosol | - | BE35_RS12235 | -
NCOAH: 1,4-dihydroxy-2-naphthoyl-CoA hydrolase | 1,4-Dihydroxy-2-naphthoyl-CoA + H2O => CoA + 1,4-Dihydroxy-2-naphthoate + H+ | cytosol | - | 868209.3.1805.peg | -
NPHS: naphthoate synthase | O-Succinylbenzoyl-CoA => CoA + 1,4-Dihydroxy-2-naphthoate | cytosol | 4.1.3.36 | 868209.3.2505.peg | -
ICHORS: isochorismate synthase | chorismate <=> Isochorismate | cytosol | 5.4.99.6 | 868209.3.2508.peg | -
SEPHCHS: 2-succinyl-5-enolpyruvyl-6-hydroxy-3-cyclohexene-1-carboxylic-acid synthase | 2-Oxoglutarate + H+ + Isochorismate => 2-Succinyl-5-enolpyruvyl-6-hydroxy-3-cyclohexene-1-carboxylate + CO2 | cytosol | 2.2.1.9 | 868209.3.2507.peg | -
SHCHCS3: 2-succinyl-6-hydroxy-2,4-cyclohexadiene-1-carboxylate synthase | 2-Succinyl-5-enolpyruvyl-6-hydroxy-3-cyclohexene-1-carboxylate => 2-Succinyl-6-hydroxy-2,4-cyclohexadiene-1-carboxylate + Pyruvate | cytosol | 4.2.99.20 | 868209.3.2506.peg | -

Genes: 868209.3.456_16.peg, 868209.3.3224.peg, 868209.3.4270.peg, 868209.3.4537_1.peg, 868209.3.4416.peg, BE35_RS12235, 868209.3.2475_11.peg, 868209.3.4538_4.peg, 868209.3.2508.peg, 868209.3.1805.peg, 868209.3.3223.peg, 868209.3.2505.peg, 868209.3.4278_6.peg, 868209.3.2507.peg, 868209.3.2506.peg, 868209.3.2503.peg, 868209.3.2504.peg